# Pinene, camphor and geraniol degradation - Novosphingobium sp. ES2-1
KEGG pathway novo00907
Organism: Novosphingobium sp. ES2-1 (Prokaryotes > Bacteria > Alphaproteobacteria > Novosphingobium)
Genes are placed on KEGG's reference pathway by orthology. The organism may not use every step.
Only part of this genome's gene assignments is listed here.
Class: Metabolism > Metabolism of terpenoids and polyketides

[Reactions]
- 3-Hydroxy-3-(4-methylpent-3-en-1-yl)glutaryl-CoA => 7-Methyl-3-oxo-6-octenoyl-CoA. 3-Hydroxy-3-(4-methylpent-3-en-1-yl)glutaryl-CoA <=> 7-Methyl-3-oxo-6-octenoyl-CoA + Acetate (R08090, EC 4.1.3.4). Catalysed by hydroxymethylglutaryl-CoA lyase: IM701_00075.
- 7-Methyl-3-oxo-6-octenoyl-CoA => 5-Methylhex-4-enoyl-CoA. 7-Methyl-3-oxo-6-octenoyl-CoA + CoA <=> 5-Methylhex-4-enoyl-CoA + Acetyl-CoA (R08091, EC 2.3.1.16). Catalysed by acetyl-CoA acyltransferase: IM701_04010, IM701_12120, IM701_15485, IM701_15525, IM701_20405, IM701_20440.
- (2E)-5-Methylhexa-2,4-dienoyl-CoA => 3-Hydroxy-5-methylhex-4-enoyl-CoA. (2E)-5-Methylhexa-2,4-dienoyl-CoA + H2O <=> 3-Hydroxy-5-methylhex-4-enoyl-CoA (R08093, EC 4.2.1.17). Catalysed by enoyl-CoA hydratase: IM701_12155.
- 5-Methyl-3-oxo-4-hexenoyl-CoA => 3-Methylcrotonyl-CoA. 5-Methyl-3-oxo-4-hexenoyl-CoA + CoA <=> 3-Methylcrotonyl-CoA + Acetyl-CoA (R08095, EC 2.3.1.16). Catalysed by acetyl-CoA acyltransferase: IM701_04010, IM701_12120, IM701_15485, IM701_15525, IM701_20405, IM701_20440.
- (+)-exo-5-Hydroxycamphor => (+)-Bornane-2,5-dione. (+)-exo-5-Hydroxycamphor + NAD+ <=> (+)-Bornane-2,5-dione + NADH + H+ (R10021, EC 1.1.1.327). Catalysed by 5-exo-hydroxycamphor dehydrogenase: IM701_19235.
- [(1R)-2,2,3-Trimethyl-5-oxocyclopent-3-enyl]acetyl-CoA => [(2R)-3,3,4-Trimethyl-6-oxo-3,6-dihydro-1H-pyran-2-yl]acetyl-CoA. [(1R)-2,2,3-Trimethyl-5-oxocyclopent-3-enyl]acetyl-CoA + Oxygen + NADPH + H+ <=> [(2R)-3,3,4-Trimethyl-6-oxo-3,6-dihydro-1H-pyran-2-yl]acetyl-CoA + NADP+ + H2O (R10044, EC 1.14.13.160). Catalysed by (2,2,3-trimethyl-5-oxocyclopent-3-enyl)acetyl-CoA 1,5-monooxygenase: IM701_19250.
- cis-2-Methyl-5-isopropylhexa-2,5-dienoyl-CoA => 3-Hydroxy-2,6-dimethyl-5-methylene-heptanoyl-CoA. cis-2-Methyl-5-isopropylhexa-2,5-dienoyl-CoA + H2O <=> 3-Hydroxy-2,6-dimethyl-5-methylene-heptanoyl-CoA (R06411, EC 4.2.1.17). Catalysed by enoyl-CoA hydratase: IM701_12155.
- trans-2-Methyl-5-isopropylhexa-2,5-dienoyl-CoA => 3-Hydroxy-2,6-dimethyl-5-methylene-heptanoyl-CoA. trans-2-Methyl-5-isopropylhexa-2,5-dienoyl-CoA + H2O <=> 3-Hydroxy-2,6-dimethyl-5-methylene-heptanoyl-CoA (R06412, EC 4.2.1.17). Catalysed by enoyl-CoA hydratase: IM701_12155.
- (-)-3-exo-Hydroxycamphor => (-)-Bornane-2,5-dione. (-)-3-exo-Hydroxycamphor + NAD+ <=> (-)-Bornane-2,5-dione + NADH + H+ (R13093, EC 1.1.1.327). Catalysed by 5-exo-hydroxycamphor dehydrogenase: IM701_19235.
- (-)-Bornane-2,5-dione => (-)-5-Oxo-1,2-campholide. (-)-Bornane-2,5-dione + Reduced FMN + Oxygen <=> (-)-5-Oxo-1,2-campholide + FMN + H2O (R12149, EC 1.14.14.155). Catalysed by 3,6-diketocamphane 1,6-monooxygenase: IM701_19190.

[Other genes on the map]
- IM701_19225: flavin reductase family protein [K29157; EC 1.5.1.42]
